# 2-Oxocarboxylic acid metabolism - Alicycliphilus denitrificans BC
KEGG pathway adn01210
Organism: Alicycliphilus denitrificans BC (Prokaryotes > Bacteria > Betaproteobacteria > Alicycliphilus)
Genes are placed on KEGG's reference pathway by orthology. The organism may not use every step.
Class: Pathway map

[Valine/isoleucine biosynthesis, pyruvate => valine / 2-oxobutanoate => isoleucine (module M00019, complete in this genome)]
(1) Pyruvate => (S)-2-Acetolactate. (S)-2-Acetolactate + CO2 <=> 2 Pyruvate (R00226, EC 2.2.1.6). Catalysed by acetolactate synthase I/II/III large subunit: Alide_1761, Alide_2691, Alide_3414; acetolactate synthase I/III small subunit: Alide_1762.
(2) (S)-2-Acetolactate <=> 3-Hydroxy-3-methyl-2-oxobutanoic acid (R05071, EC 1.1.1.86). Catalysed by ketol-acid reductoisomerase: Alide_1763.
(3) 3-Hydroxy-3-methyl-2-oxobutanoic acid => (R)-2,3-Dihydroxy-3-methylbutanoate. (R)-2,3-Dihydroxy-3-methylbutanoate + NADP+ <=> 3-Hydroxy-3-methyl-2-oxobutanoic acid + NADPH + H+ (R04440, EC 1.1.1.86). Catalysed by ketol-acid reductoisomerase: Alide_1763.
- Alternative to steps 2-3: (S)-2-Acetolactate => (R)-2,3-Dihydroxy-3-methylbutanoate. (R)-2,3-Dihydroxy-3-methylbutanoate + NADP+ <=> (S)-2-Acetolactate + NADPH + H+ (R04439, EC 1.1.1.86). Catalysed by ketol-acid reductoisomerase: Alide_1763.
(4) (R)-2,3-Dihydroxy-3-methylbutanoate => 3-Methyl-2-oxobutanoic acid. (R)-2,3-Dihydroxy-3-methylbutanoate <=> 3-Methyl-2-oxobutanoic acid + H2O (R04441, EC 4.2.1.9). Catalysed by dihydroxy-acid dehydratase: Alide_3340, Alide_3341.
(5) 3-Methyl-2-oxobutanoic acid <=> L-Valine. L-Valine + 2-Oxoglutarate <=> 3-Methyl-2-oxobutanoic acid + L-Glutamate (R01214, EC 2.6.1.42). Catalysed by branched-chain amino acid aminotransferase: Alide_0297.
(6) New starting compound: 2-Oxobutanoate => (S)-2-Aceto-2-hydroxybutanoate. Pyruvate + 2-Oxobutanoate <=> (S)-2-Aceto-2-hydroxybutanoate + CO2 (R08648, EC 2.2.1.6). Catalysed by acetolactate synthase I/II/III large subunit: Alide_1761, Alide_2691, Alide_3414; acetolactate synthase I/III small subunit: Alide_1762.
(7) (S)-2-Aceto-2-hydroxybutanoate <=> (R)-3-Hydroxy-3-methyl-2-oxopentanoate (R05069, EC 1.1.1.86). Catalysed by ketol-acid reductoisomerase: Alide_1763.
(8) (R)-3-Hydroxy-3-methyl-2-oxopentanoate => (R)-2,3-Dihydroxy-3-methylpentanoate. (R)-2,3-Dihydroxy-3-methylpentanoate + NADP+ <=> (R)-3-Hydroxy-3-methyl-2-oxopentanoate + NADPH + H+ (R05068, EC 1.1.1.86). Catalysed by ketol-acid reductoisomerase: Alide_1763.
(9) (R)-2,3-Dihydroxy-3-methylpentanoate => (S)-3-Methyl-2-oxopentanoic acid. (R)-2,3-Dihydroxy-3-methylpentanoate <=> (S)-3-Methyl-2-oxopentanoic acid + H2O (R05070, EC 4.2.1.9). Catalysed by dihydroxy-acid dehydratase: Alide_3340, Alide_3341.
(10) (S)-3-Methyl-2-oxopentanoic acid <=> L-Isoleucine. L-Isoleucine + 2-Oxoglutarate <=> (S)-3-Methyl-2-oxopentanoic acid + L-Glutamate (R02199, EC 2.6.1.42). Catalysed by branched-chain amino acid aminotransferase: Alide_0297.

[Citrate cycle, first carbon oxidation, oxaloacetate => 2-oxoglutarate (module M00010, complete in this genome)]
(1) Oxaloacetate + Acetyl-CoA => Citrate. Citrate + CoA <=> Acetyl-CoA + H2O + Oxaloacetate (R00351, EC 2.3.3.1, 2.3.3.5). Catalysed by citrate synthase: Alide_1605, Alide_1956; 2-methylcitrate synthase: Alide_1904.
(2) Citrate => Isocitrate. Citrate <=> cis-Aconitate + H2O (R01325, EC 4.2.1.3). Catalysed by aconitate hydratase: Alide_3071, Alide_3460; aconitate hydratase 2 / 2-methylisocitrate dehydratase: Alide_1966. Then: Isocitrate <=> cis-Aconitate + H2O (R01900, EC 4.2.1.3). Catalysed by aconitate hydratase: Alide_3071, Alide_3460; aconitate hydratase 2 / 2-methylisocitrate dehydratase: Alide_1966. Alternatively: Citrate <=> Isocitrate (R01324, EC 4.2.1.3). Catalysed by aconitate hydratase: Alide_3071, Alide_3460; aconitate hydratase 2 / 2-methylisocitrate dehydratase: Alide_1966.
(3) Isocitrate => 2-Oxoglutarate. Isocitrate + NADP+ <=> Oxalosuccinate + NADPH + H+ (R01899, EC 1.1.1.42). Catalysed by isocitrate dehydrogenase: Alide_2620, Alide_2622. Then: Oxalosuccinate <=> 2-Oxoglutarate + CO2 (R00268, EC 1.1.1.42). Catalysed by isocitrate dehydrogenase: Alide_2620, Alide_2622. Alternatively: Isocitrate + NADP+ <=> 2-Oxoglutarate + CO2 + NADPH + H+ (R00267, EC 1.1.1.42). Catalysed by isocitrate dehydrogenase: Alide_2620, Alide_2622.

[Ornithine biosynthesis, glutamate => ornithine (module M00028, complete in this genome)]
(1) L-Glutamate => N-Acetyl-L-glutamate. Acetyl-CoA + L-Glutamate <=> CoA + N-Acetyl-L-glutamate (R00259, EC 2.3.1.1). Catalysed by glutamate N-acetyltransferase / amino-acid N-acetyltransferase: Alide_0910; amino-acid N-acetyltransferase: Alide_2431.
(2) N-Acetyl-L-glutamate => N-Acetyl-L-glutamate 5-phosphate. ATP + N-Acetyl-L-glutamate <=> ADP + N-Acetyl-L-glutamate 5-phosphate (R02649, EC 2.7.2.8). Catalysed by acetylglutamate kinase: Alide_0672.
(3) N-Acetyl-L-glutamate 5-phosphate => N-Acetyl-L-glutamate 5-semialdehyde. N-Acetyl-L-glutamate 5-semialdehyde + Orthophosphate + NADP+ <=> N-Acetyl-L-glutamate 5-phosphate + NADPH + H+ (R03443, EC 1.2.1.38). Catalysed by N-acetyl-gamma-glutamyl-phosphate reductase: Alide_4267.
(4) N-Acetyl-L-glutamate 5-semialdehyde => N-Acetylornithine. N-Acetylornithine + 2-Oxoglutarate <=> N-Acetyl-L-glutamate 5-semialdehyde + L-Glutamate (R02283, EC 2.6.1.11). Catalysed by acetylornithine/N-succinyldiaminopimelate aminotransferase: Alide_1390.
(5) N-Acetylornithine => L-Ornithine. N-Acetylornithine + L-Glutamate <=> L-Ornithine + N-Acetyl-L-glutamate (R02282, EC 2.3.1.35). Catalysed by glutamate N-acetyltransferase / amino-acid N-acetyltransferase: Alide_0910.

[Leucine biosynthesis, 2-oxoisovalerate => 2-oxoisocaproate (module M00432, complete in this genome)]
(1) 3-Methyl-2-oxobutanoic acid + Acetyl-CoA => alpha-Isopropylmalate. alpha-Isopropylmalate + CoA <=> Acetyl-CoA + 3-Methyl-2-oxobutanoic acid + H2O (R01213, EC 2.3.3.13). Catalysed by 2-isopropylmalate synthase: Alide_1770, Alide_1771.
(2) alpha-Isopropylmalate => (2R,3S)-3-Isopropylmalate. alpha-Isopropylmalate <=> 2-Isopropylmaleate + H2O (R03968, EC 4.2.1.33). Catalysed by 3-isopropylmalate/(R)-2-methylmalate dehydratase large subunit: Alide_0389, Alide_3139, Alide_3369, Alide_3499; 3-isopropylmalate/(R)-2-methylmalate dehydratase small subunit: Alide_3141, Alide_3370, Alide_3500. Then: (2R,3S)-3-Isopropylmalate <=> 2-Isopropylmaleate + H2O (R04001, EC 4.2.1.33). Catalysed by 3-isopropylmalate/(R)-2-methylmalate dehydratase large subunit: Alide_0389, Alide_3139, Alide_3369, Alide_3499; 3-isopropylmalate/(R)-2-methylmalate dehydratase small subunit: Alide_3141, Alide_3370, Alide_3500.
(3) (2R,3S)-3-Isopropylmalate => 4-Methyl-2-oxopentanoate. (2R,3S)-3-Isopropylmalate + NAD+ <=> (2S)-2-Isopropyl-3-oxosuccinate + NADH + H+ (R04426, EC 1.1.1.85). Catalysed by 3-isopropylmalate dehydrogenase: Alide_0827, Alide_3142. Then: 4-Methyl-2-oxopentanoate + CO2 <=> (2S)-2-Isopropyl-3-oxosuccinate (R01652). Non-enzymatic.

[Isoleucine biosynthesis, pyruvate => 2-oxobutanoate (module M00535, partly present)]
(1) Pyruvate => (R)-2-Methylmalate. Reaction R07399. No gene is listed for this step.
(2) (R)-2-Methylmalate => 2-Methylmaleate. (R)-2-Methylmalate <=> 2-Methylmaleate + H2O (R03896, EC 4.2.1.35). Catalysed by 3-isopropylmalate/(R)-2-methylmalate dehydratase large subunit: Alide_0389, Alide_3139, Alide_3369, Alide_3499; 3-isopropylmalate/(R)-2-methylmalate dehydratase small subunit: Alide_3141, Alide_3370, Alide_3500.
(3) 2-Methylmaleate => D-erythro-3-Methylmalate. 2-Methylmaleate + H2O <=> D-erythro-3-Methylmalate (R03898, EC 4.2.1.35). Catalysed by 3-isopropylmalate/(R)-2-methylmalate dehydratase large subunit: Alide_0389, Alide_3139, Alide_3369, Alide_3499; 3-isopropylmalate/(R)-2-methylmalate dehydratase small subunit: Alide_3141, Alide_3370, Alide_3500.
(4) D-erythro-3-Methylmalate => 2-Oxobutanoate. 2-Oxobutanoate + CO2 + NADH + H+ <=> D-erythro-3-Methylmalate + NAD+ (R00994, EC 1.1.1.85). Catalysed by 3-isopropylmalate dehydrogenase: Alide_0827, Alide_3142.

[Further reactions]
- L-Aspartate => 4-Phospho-L-aspartate. ATP + L-Aspartate <=> ADP + 4-Phospho-L-aspartate (R00480, EC 2.7.2.4). Catalysed by aspartate kinase: Alide_2123.
- 4-Phospho-L-aspartate => L-Aspartate 4-semialdehyde. L-Aspartate 4-semialdehyde + Orthophosphate + NADP+ <=> 4-Phospho-L-aspartate + NADPH + H+ (R02291, EC 1.2.1.11). Catalysed by aspartate-semialdehyde dehydrogenase: Alide_3143.
- 2-Oxoglutarate <=> L-Glutamate. L-Alanine + 2-Oxoglutarate <=> Pyruvate + L-Glutamate (R00258, EC 2.6.1.2). Catalysed by alanine-synthesizing transaminase: Alide_3273.
- Links 2-Oxoglutarate + L-Phenylalanine and L-Glutamate + Phenylpyruvate. L-Phenylalanine + 2-Oxoglutarate <=> Phenylpyruvate + L-Glutamate (R00694, EC 2.6.1.1). Catalysed by aspartate aminotransferase: Alide_0996, Alide_1731.
- Links 2-Oxoglutarate + L-Tyrosine and L-Glutamate + 3-(4-Hydroxyphenyl)pyruvate. L-Tyrosine + 2-Oxoglutarate <=> 3-(4-Hydroxyphenyl)pyruvate + L-Glutamate (R00734, EC 2.6.1.1). Catalysed by aspartate aminotransferase: Alide_0996, Alide_1731.
- 2-Oxoglutarate => Succinyl-CoA. 2-Oxoglutarate + CoA + NAD+ <=> Succinyl-CoA + CO2 + NADH + H+ (R08549, EC 1.2.1.105). Catalysed by 2-oxoglutarate dehydrogenase E1 component: Alide_2670; dihydrolipoyl dehydrogenase: Alide_0631, Alide_2228, Alide_2406, Alide_2668; 2-oxoglutarate dehydrogenase E2 component (dihydrolipoamide succinyltransferase): Alide_2669.
- 2-Oxoadipate => Glutaryl-CoA. 2-Oxoadipate + CoA + NAD+ <=> Glutaryl-CoA + CO2 + NADH + H+ (R01933, EC 1.2.1.-). Catalysed by dihydrolipoyl dehydrogenase: Alide_0631, Alide_2228, Alide_2406, Alide_2668; 2-oxoglutarate dehydrogenase E2 component (dihydrolipoamide succinyltransferase): Alide_2669.
- 2-Oxoadipate <=> L-2-Aminoadipate. L-2-Aminoadipate + 2-Oxoglutarate <=> 2-Oxoadipate + L-Glutamate (R01939, EC 2.6.1.39). Catalysed by 2-aminoadipate transaminase: Alide_3236, Alide_3894.
- Pyruvate => Acetyl-CoA. Pyruvate + CoA + NAD+ <=> Acetyl-CoA + CO2 + NADH + H+ (R00209, EC 1.2.1.104). Catalysed by pyruvate dehydrogenase E1 component: Alide_2039, Alide_2226; dihydrolipoyl dehydrogenase: Alide_0631, Alide_2228, Alide_2406, Alide_2668; pyruvate dehydrogenase E2 component (dihydrolipoyllysine-residue acetyltransferase): Alide_2227, Alide_2407.
- 3-Methyl-2-oxobutanoic acid => 2-Methylpropanoyl-CoA. 3-Methyl-2-oxobutanoic acid + CoA + NAD+ <=> 2-Methylpropanoyl-CoA + CO2 + NADH + H+ (R01210, EC 1.2.1.25). Catalysed by 2-oxoisovalerate dehydrogenase E1 component subunit alpha: Alide_0628; 2-oxoisovalerate dehydrogenase E1 component subunit beta: Alide_0629; dihydrolipoyl dehydrogenase: Alide_0631, Alide_2228, Alide_2406, Alide_2668; 2-oxoisovalerate dehydrogenase E2 component (dihydrolipoyl transacylase): Alide_0630.
- 2-Oxobutanoate <=> (S)-2-Aminobutanoate. (S)-2-Aminobutanoate + 2-Oxoglutarate <=> 2-Oxobutanoate + L-Glutamate (R10991, EC 2.6.1.42). Catalysed by branched-chain amino acid aminotransferase: Alide_0297.
- (S)-3-Methyl-2-oxopentanoic acid => (S)-2-Methylbutanoyl-CoA. (S)-3-Methyl-2-oxopentanoic acid + CoA + NAD+ <=> (S)-2-Methylbutanoyl-CoA + CO2 + NADH + H+ (R03171, EC 1.2.1.25). Catalysed by 2-oxoisovalerate dehydrogenase E1 component subunit alpha: Alide_0628; 2-oxoisovalerate dehydrogenase E1 component subunit beta: Alide_0629; dihydrolipoyl dehydrogenase: Alide_0631, Alide_2228, Alide_2406, Alide_2668; 2-oxoisovalerate dehydrogenase E2 component (dihydrolipoyl transacylase): Alide_0630.
- Oxaloacetate <=> L-Aspartate. L-Aspartate + 2-Oxoglutarate <=> Oxaloacetate + L-Glutamate (R00355, EC 2.6.1.1). Catalysed by aspartate aminotransferase: Alide_0996, Alide_1731.
- alpha-Isopropylmalate => (2R,3S)-3-Isopropylmalate. (2R,3S)-3-Isopropylmalate <=> alpha-Isopropylmalate (R10170, EC 4.2.1.33). Catalysed by 3-isopropylmalate/(R)-2-methylmalate dehydratase large subunit: Alide_0389, Alide_3139, Alide_3369, Alide_3499; 3-isopropylmalate/(R)-2-methylmalate dehydratase small subunit: Alide_3141, Alide_3370, Alide_3500.
- (2R,3S)-3-Isopropylmalate => 4-Methyl-2-oxopentanoate. (2R,3S)-3-Isopropylmalate + NAD+ <=> 4-Methyl-2-oxopentanoate + CO2 + NADH + H+ (R10052, EC 1.1.1.85). Catalysed by 3-isopropylmalate dehydrogenase: Alide_0827, Alide_3142.
- 4-Methyl-2-oxopentanoate <=> L-Leucine. L-Leucine + 2-Oxoglutarate <=> 4-Methyl-2-oxopentanoate + L-Glutamate (R01090, EC 2.6.1.42). Catalysed by branched-chain amino acid aminotransferase: Alide_0297.
- 4-Methyl-2-oxopentanoate => 3-Methylbutanoyl-CoA. 4-Methyl-2-oxopentanoate + CoA + NAD+ <=> 3-Methylbutanoyl-CoA + CO2 + NADH + H+ (R01651, EC 1.2.1.25). Catalysed by 2-oxoisovalerate dehydrogenase E1 component subunit alpha: Alide_0628; 2-oxoisovalerate dehydrogenase E1 component subunit beta: Alide_0629; dihydrolipoyl dehydrogenase: Alide_0631, Alide_2228, Alide_2406, Alide_2668; 2-oxoisovalerate dehydrogenase E2 component (dihydrolipoyl transacylase): Alide_0630.
- L-Alanine <=> Pyruvate. L-Alanine + Glyoxylate <=> Pyruvate + Glycine (R00369, EC 2.6.1.-). Catalysed by 2-aminoadipate transaminase: Alide_3236, Alide_3894.
- 2-(2'-Methylthio)ethylmalic acid <=> 3-(2'-Methylthio)ethylmalic acid (R08620, EC 4.2.1.170). Catalysed by 3-isopropylmalate/(R)-2-methylmalate dehydratase large subunit: Alide_0389, Alide_3139, Alide_3369, Alide_3499.
- Links 2-Oxo-5-methylthiopentanoic acid and Homomethionine. 2-Oxo-5-methylthiopentanoic acid + L-Amino acid <=> Homomethionine + 2-Oxo acid (R08622, EC 2.6.1.-). Catalysed by branched-chain amino acid aminotransferase: Alide_0297.
- 2-(3'-Methylthio)propylmalic acid <=> 3-(3'-Methylthio)propylmalic acid (R08624, EC 4.2.1.170). Catalysed by 3-isopropylmalate/(R)-2-methylmalate dehydratase large subunit: Alide_0389, Alide_3139, Alide_3369, Alide_3499.
- Links 2-Oxo-6-methylthiohexanoic acid and Dihomomethionine. 2-Oxo-6-methylthiohexanoic acid + L-Amino acid <=> Dihomomethionine + 2-Oxo acid (R08626, EC 2.6.1.-). Catalysed by branched-chain amino acid aminotransferase: Alide_0297.
- 2-(4'-Methylthio)butylmalic acid <=> 3-(4'-Methylthio)butylmalic acid (R08628, EC 4.2.1.170). Catalysed by 3-isopropylmalate/(R)-2-methylmalate dehydratase large subunit: Alide_0389, Alide_3139, Alide_3369, Alide_3499.
- 2-(5'-Methylthio)pentylmalic acid <=> 3-(5'-Methylthio)pentylmalic acid (R08634, EC 4.2.1.170). Catalysed by 3-isopropylmalate/(R)-2-methylmalate dehydratase large subunit: Alide_0389, Alide_3139, Alide_3369, Alide_3499.
- 2-(6'-Methylthio)hexylmalic acid <=> 3-(6'-Methylthio)hexylmalic acid (R08641, EC 4.2.1.170). Catalysed by 3-isopropylmalate/(R)-2-methylmalate dehydratase large subunit: Alide_0389, Alide_3139, Alide_3369, Alide_3499.
- 2-(7'-Methylthio)heptylmalic acid <=> 3-(7'-Methylthio)heptylmalic acid (R08645, EC 4.2.1.170). Catalysed by 3-isopropylmalate/(R)-2-methylmalate dehydratase large subunit: Alide_0389, Alide_3139, Alide_3369, Alide_3499.

[Modules complete in this genome]
- Valine/isoleucine biosynthesis, pyruvate => valine / 2-oxobutanoate => isoleucine (M00019)
- Ornithine biosynthesis, glutamate => ornithine (M00028)
- Citrate cycle, first carbon oxidation, oxaloacetate => 2-oxoglutarate (M00010)
- Citrate cycle, second carbon oxidation, 2-oxoglutarate => oxaloacetate (M00011)
- Leucine biosynthesis, 2-oxoisovalerate => 2-oxoisocaproate (M00432)
- Pyruvate oxidation, pyruvate => acetyl-CoA (M00307)
